Transport in Pseudomonas putida KT2440
Subsystem of m9-EX_T4hcinnm_e:4.04Context_Model (extrevaro/e-merlin), a genome-scale metabolic model of Pseudomonas putida KT2440. It holds 8 reactions and 19 genes.
The model file names no subsystems; reactions are grouped by the subsystem or pathway that their identifiers have in BiGG, VMH, KEGG or MetaCyc, so a group may be only a fragment of its pathway.

- 2 Ferrocytochrome c C42H53FeN8O6S2 [cytosol] + Hydrogen peroxide [periplasm] => 2 Ferricytochrome c C42H52FeN8O6S2 [cytosol] + 2 H2O [periplasm]. Cytochrome c peroxidase, encoded by PP_2943.
- ATP C10H12N5O13P3 [cytosol] + Glycine [periplasm] + H2O [cytosol] => ADP C10H12N5O10P2 [cytosol] + Glycine [cytosol] + H+ [cytosol] + Phosphate [cytosol]. Glycine transport via ABC system, encoded by PP_1297 and PP_1298 and PP_1299 and PP_1300.
- ATP C10H12N5O13P3 [cytosol] + H2O [cytosol] + Taurine C2H7NO3S [extracellular space] => ADP C10H12N5O10P2 [cytosol] + H+ [cytosol] + Phosphate [cytosol] + Taurine C2H7NO3S [cytosol]. Taurine transport via ABC system (EC 3.6.3.36), encoded by PP_0209 or PP_0232.
- ATP C10H12N5O13P3 [cytosol] + H2O [cytosol] + Phosphate [extracellular space] => ADP C10H12N5O10P2 [cytosol] + H+ [cytosol] + 2 Phosphate [cytosol]. Phosphate transport via ABC system (EC 3.6.3.27), encoded by PP_2659 or PP_5326.
- ATP C10H12N5O13P3 [cytosol] + H2O [cytosol] + Putrescine [extracellular space] => ADP C10H12N5O10P2 [cytosol] + H+ [cytosol] + Phosphate [cytosol] + Putrescine [cytosol]. Putrescine transport via ABC system (EC 3.6.3.31), encoded by PP_0411 or PP_1484 or PP_1722 or PP_3817 or PP_5179.
- ATP C10H12N5O13P3 [cytosol] + H2O [cytosol] + Protoheme C34H30FeN4O4 [extracellular space] => ADP C10H12N5O10P2 [cytosol] + H+ [cytosol] + Protoheme C34H30FeN4O4 [cytosol] + Phosphate [cytosol]. Heme transport via ABC system (EC 3.6.3.41), encoded by PP_4327.
- ATP C10H12N5O13P3 [cytosol] + H2O [cytosol] + Molybdate [extracellular space] => ADP C10H12N5O10P2 [cytosol] + H+ [cytosol] + Molybdate [cytosol] + Phosphate [cytosol]. Molybdate transport via ABC system (EC 3.6.3.29), encoded by PP_3830.
- Periplasmic protein disulfide isomerase I (reduced) [periplasm] + Ubiquinone-8 [cytosol] => Periplasmic protein disulfide isomerase I (oxidized) [periplasm] + Ubiquinol-8 [cytosol]. DsbA protein reoxidation reaction (aerobic), encoded by (PP_0127 and PP_0190) or (PP_0127 and PP_0809).

Genes: PP_2943, PP_1297, PP_1298, PP_1299, PP_1300, PP_0209, PP_0232, PP_2659, PP_5326, PP_0411, PP_1484, PP_1722, PP_3817, PP_5179, PP_4327, PP_3830, PP_0127, PP_0190, PP_0809